A KEGG organism pathway
Organism: Lentilactobacillus buchneri NRRL B-30929 (Prokaryotes > Bacteria > Bacilli > Lentilactobacillus)
Genes are placed on KEGG's reference pathway by orthology. The organism may not use every step.

## Reactions
* 4-Methylbenzyl alcohol => p-Tolualdehyde. 4-Methylbenzyl alcohol + NAD+ <=> p-Tolualdehyde + NADH + H+ (R05282, EC 1.1.1.90). Catalysed by aryl-alcohol dehydrogenase: Lbuc_0112, Lbuc_0812, Lbuc_1914.
* 2-Methylbenzyl alcohol => 2-Methylbenzaldehyde. 2-Methylbenzyl alcohol + NAD+ <=> 2-Methylbenzaldehyde + NADH + H+ (R05348, EC 1.1.1.90). Catalysed by aryl-alcohol dehydrogenase: Lbuc_0112, Lbuc_0812, Lbuc_1914.
* 3-Methylbenzyl alcohol => 3-Methylbenzaldehyde. 3-Methylbenzyl alcohol + NAD+ <=> 3-Methylbenzaldehyde + NADH + H+ (R05347, EC 1.1.1.90). Catalysed by aryl-alcohol dehydrogenase: Lbuc_0112, Lbuc_0812, Lbuc_1914.
* 2-Hydroxy-5-methyl-cis,cis-muconate <=> 2-Oxo-5-methyl-cis-muconate (R05389, EC 5.3.2.6). Catalysed by 4-oxalocrotonate tautomerase: Lbuc_1061.

This pathway is Xylene degradation - Lentilactobacillus buchneri NRRL B-30929.
KEGG pathway lbh00622
Class: Metabolism > Xenobiotics biodegradation and metabolism
